One subsystem of TrL1_transposed_filled_constrained (YahyaFarooqi/AntiGEM), a genome-scale metabolic model of Bacillus subtilis subsp. subtilis str. 168: 7 reactions and 12 genes.
The model file names no subsystems; reactions are grouped by the subsystem or pathway that their identifiers have in BiGG, VMH, KEGG or MetaCyc, so a group may be only a fragment of its pathway.

1. Aconitate hydratase, EC 4.2.1.3
   Citrate → Isocitrate  (cytosol)
   Genes: citB
   Rhea 10339, 10336; KEGG R01324; MetaNetX MNXR95384

2. Isocitrate dehydrogenase (NADP), EC 1.1.1.42
   Isocitrate + NADP+ → 2-Oxoglutarate + CO2 + NADPH  (cytosol)
   Genes: icd
   Rhea 19629, 19630; KEGG R00267; MetaNetX MNXR100781

3. 2-Oxogluterate dehydrogenase, EC 1.2.1.52, 2.3.1.61, 1.8.1.4, 1.2.4.2
   2-Oxoglutarate + CoA + NAD+ → CO2 + NADH + Succinyl-CoA  (cytosol)
   Genes: odhA and odhB and pdhD
   Rhea 27789, 27788; KEGG R08549; MetaNetX MNXR95655

4. Succinyl-CoA synthetase (ADP-forming), EC 6.2.1.5
   ADP + Phosphate + Succinyl-CoA → ATP + CoA + Succinate  (cytosol)
   Genes: sucC and sucD
   Rhea 17664, 17663; KEGG R00405; MetaNetX MNXR104635

5. Succinate dehydrogenase, EC 1.3.5.1
   FAD + Succinate → FADH2 + Fumarate  (cytosol)
   Genes: sdhC and sdhA and sdhB
   Rhea 30345, 30344; KEGG R00408; MetaNetX MNXR99636

6. Fumarase, EC 4.2.1.2
   Fumarate + H2O → L-Malate  (cytosol)
   Genes: fumC
   Rhea 12463, 12461; KEGG R01082; MetaNetX MNXR99705

7. Malate dehydrogenase, EC 1.1.1.37, 1.1.1.299
   L-Malate + NAD+ → H+ + NADH + Oxaloacetate  (cytosol)
   Genes: mdh
   Rhea 21432, 21433; KEGG R00342; MetaNetX MNXR101439

Subsystem: Citric Acid Cycle